Cell Envelope Biosynthesis in an organism or community that the file does not name
Subsystem of iDT1294 (zoey-rw/soil_microbe_GEMs), a genome-scale metabolic model of an organism or community that the file does not name. It holds 114 reactions and 65 genes.

1. Glucosamine-1-phosphate N-acetyltransferase (G1PACT), EC 2.3.1.157, 2.3.1.4
   D-Glucosamine 1-phosphate + Acetyl-CoA => Coenzyme A + H+ + N-Acetyl-D-glucosamine 1-phosphate  (unknown)
   Genes: RPE_RS13990

2. UDP-N-acetylglucosamine diphosphorylase (UAGDP), EC 2.7.7.23
   UTP + H+ + N-Acetyl-D-glucosamine 1-phosphate => UDP-N-acetyl-D-glucosamine + Diphosphate  (unknown)
   Genes: RPE_RS13990

3. UDP-N-acetylglucosamine 1-carboxyvinyltransferase (UAGCVT), EC 2.5.1.7
   Phosphoenolpyruvate + UDP-N-acetyl-D-glucosamine => Phosphate + UDP-N-acetyl-3-O-(1-carboxyvinyl)-D-glucosamine  (unknown)
   Genes: RPE_RS22410

4. UDP-N-acetylenolpyruvoylglucosamine reductase (UAPGR), EC 1.3.1.98
   UDP-N-acetyl-3-O-(1-carboxyvinyl)-D-glucosamine + H+ + Nicotinamide adenine dinucleotide phosphate - reduced <=> Nicotinamide adenine dinucleotide phosphate + UDP-N-acetylmuramate  (unknown)
   Genes: RPE_RS10590

5. UDP-N-acetylmuramoyl-L-alanine synthetase (UAMAS), EC 6.3.2.8
   L-Alanine + ATP + UDP-N-acetylmuramate => UDP-N-acetylmuramoyl-L-alanine + Phosphate + ADP + H+  (unknown)
   Genes: RPE_RS10580

6. UDP-N-acetylmuramoyl-L-alanyl-D-glutamate synthetase (UAMAGS), EC 6.3.2.9
   D-Glutamate + UDP-N-acetylmuramoyl-L-alanine + ATP => Phosphate + ADP + H+ + UDP-N-acetylmuramoyl-L-alanyl-D-glutamate  (unknown)
   Genes: RPE_RS10565

7. UDP-N-acetylmuramoyl-L-alanyl-D-glutamyl-meso-2,6-diaminopimelate synthetase (UAAGDS), EC 6.3.2.13
   Meso-2,6-Diaminoheptanedioate + UDP-N-acetylmuramoyl-L-alanyl-D-glutamate + ATP => Phosphate + UDP-N-acetylmuramoyl-L-alanyl-D-gamma-glutamyl-meso-2,6-diaminopimelate + ADP + H+  (unknown)
   Genes: RPE_RS10550

8. UDP-N-acetylmuramoyl-L-alanyl-D-glutamyl-meso-2,6-diaminopimeloyl-D-alanyl-D-alanine synthetase (UGMDDS), EC 6.3.2.10
   UDP-N-acetylmuramoyl-L-alanyl-D-gamma-glutamyl-meso-2,6-diaminopimelate + ATP + D-Alanyl-D-alanine => Phosphate + ADP + H+ + UDP-N-acetylmuramoyl-L-alanyl-D-glutamyl-meso-2,6-diaminopimeloyl-D-alanyl-D-alanine  (unknown)
   Genes: RPE_RS10555

9. Phospho-N-acetylmuramoyl-pentapeptide-transferase (meso-2,6-diaminopimelate) (PAPPT3), EC 2.7.8.13
   UDP-N-acetylmuramoyl-L-alanyl-D-glutamyl-meso-2,6-diaminopimeloyl-D-alanyl-D-alanine + Undecaprenyl phosphate => UMP + Undecaprenyl-diphospho-N-acetylmuramoyl-L-alanyl-D-glutamyl-meso-2,6-diaminopimeloyl-D-alanyl-D-alanine  (unknown)
   Genes: RPE_RS10560

10. UDP-N-acetylglucosamine-N-acetylmuramyl-(pentapeptide)pyrophosphoryl-undecaprenol N-acetylglucosamine transferase (UAGPT3), EC 2.4.1.227
   UDP-N-acetyl-D-glucosamine + Undecaprenyl-diphospho-N-acetylmuramoyl-L-alanyl-D-glutamyl-meso-2,6-diaminopimeloyl-D-alanyl-D-alanine => UDP + H+ + Undecaprenyl-diphospho-N-acetylmuramoyl-(N-acetylglucosamine)-L-ala-D-glu-meso-2,6-diaminopimeloyl-D-ala-D-ala  (unknown)
   Genes: RPE_RS10565

11. Undecaprenyl-phosphate glucose phosphotransferase (UDPGPT)
   UDPglucose + Undecaprenyl phosphate <=> UMP + Undecaprenol-diphosphate-glucose  (unknown)
   Genes: RPE_RS05525 or RPE_RS14280 or RPE_RS17550

12. UDP-N-acetylglucosamine 2-epimerase (UAG2E), EC 5.1.3.14
   UDP-N-acetyl-D-glucosamine <=> UDP-N-acetyl-D-mannosamine  (unknown)

13. UDP-N-acetyl-D-mannosamine oxidoreductase (UACMAMO), EC 1.1.1.336
   H2O + 2 Nicotinamide adenine dinucleotide + UDP-N-acetyl-D-mannosamine => 2 Nicotinamide adenine dinucleotide - reduced + 3 H+ + UDP-N-acetyl-D-mannosaminouronate  (unknown)
   Genes: RPE_RS21015

14. UDP-N-acetylglucosamine:undecaprenylphosphate N-acetylglucosamine -1-phosphate transferase (ACGAMT)
   UDP-N-acetyl-D-glucosamine + Undecaprenyl phosphate => UMP + Undecaprenyl diphospho N-acetyl-glucosamine  (unknown)
   Genes: RPE_RS21070

15. Poly-?-1,6-N-acetyl-D-glucosamine synthase (PUACGAMS)
   UDP + Poly-?-1,6-N-acetyl-D-glucosamine <=> UDP-N-acetyl-D-glucosamine  (unknown)
   Genes: RPE_RS04380 or RPE_RS13680 or RPE_RS24795

16. D-alanine-D-alanine ligase (reversible) (ALAALAr), EC 6.3.2.4
   2 D-Alanine + ATP => Phosphate + ADP + H+ + D-Alanyl-D-alanine  (unknown)
   Genes: RPE_RS10605

17. UTP-glucose-1-phosphate uridylyltransferase (irreversible) (GALUi), EC 2.7.7.64, 2.7.7.9
   D-Glucose 1-phosphate + UTP + H+ <=> Diphosphate + UDPglucose  (unknown)
   Genes: RPE_RS03435

18. UDPglucose 6-dehydrogenase (UDPGD), EC 1.1.1.22
   H2O + 2 Nicotinamide adenine dinucleotide + UDPglucose => 2 Nicotinamide adenine dinucleotide - reduced + 3 H+ + UDP-D-glucuronate  (unknown)
   Genes: RPE_RS21015

19. Glutamine-fructose-6-phosphate transaminase (GF6PTA), EC 2.6.1.16
   D-Fructose 6-phosphate + L-Glutamine <=> D-Glucosamine 6-phosphate + L-Glutamate  (unknown)
   Genes: RPE_RS13995

20. Phosphoglucosamine mutase (PGAMT), EC 5.4.2.10
   D-Glucosamine 1-phosphate <=> D-Glucosamine 6-phosphate  (unknown)
   Genes: RPE_RS20830

21. Glutamate racemase (GLUR), EC 5.1.1.3
   D-Glutamate <=> L-Glutamate  (unknown)
   Genes: RPE_RS08235

22. DTDP-4-amino-4,6-dideoxy-D-glucose transaminase (TDPAGTA), EC 2.6.1.59
   DTDP-4-dehydro-6-deoxy-D-glucose + L-Glutamate => 2-Oxoglutarate + DTDP-4-amino-4,6-dideoxy-D-galactose  (unknown)
   Genes: RPE_RS07645

23. Enoyl-[acyl-carrier-protein] reductase (NADPH) (n-C4:0) (EAR40y), EC 2.3.1.86
   H+ + Nicotinamide adenine dinucleotide phosphate - reduced + But-2-enoyl-[acyl-carrier protein] => Butyryl-ACP (n-C4:0ACP) + Nicotinamide adenine dinucleotide phosphate  (unknown)
   Genes: RPE_RS22935 or RPE_RS01285 or RPE_RS15865

24. 3-oxoacyl-[acyl-carrier-protein] synthase (n-C6:0) (3OAS60), EC 2.3.1.86
   Malonyl-[acyl-carrier protein] + Butyryl-ACP (n-C4:0ACP) + H+ => Acyl carrier protein + CO2 + 3-Oxohexanoyl-[acyl-carrier protein]  (unknown)
   Genes: RPE_RS01290 or RPE_RS03715 or RPE_RS10130 or RPE_RS10135 or RPE_RS14195 or RPE_RS16575

25. 3-oxoacyl-[acyl-carrier-protein] reductase (n-C6:0) (3OAR60), EC 1.1.1.100, 2.3.1.-, 2.3.1.85
   H+ + 3-Oxohexanoyl-[acyl-carrier protein] + Nicotinamide adenine dinucleotide phosphate - reduced <=> (R)-3-Hydroxyhexanoyl-[acyl-carrier protein] + Nicotinamide adenine dinucleotide phosphate  (unknown)
   Genes: RPE_RS16585 or RPE_RS19595 or RPE_RS11390

26. 3-hydroxyacyl-[acyl-carrier-protein] dehydratase (n-C6:0) (3HAD60), EC 2.3.1.-, 2.3.1.85, 2.3.1.86
   (R)-3-Hydroxyhexanoyl-[acyl-carrier protein] <=> Trans-Hex-2-enoyl-[acyl-carrier protein] + H2O  (unknown)
   Genes: RPE_RS01295 or RPE_RS10140

27. Enoyl-[acyl-carrier-protein] reductase (NADPH) (n-C6:0) (EAR60y), EC 2.3.1.86
   Trans-Hex-2-enoyl-[acyl-carrier protein] + H+ + Nicotinamide adenine dinucleotide phosphate - reduced => Hexanoyl-ACP (n-C6:0ACP) + Nicotinamide adenine dinucleotide phosphate  (unknown)
   Genes: RPE_RS22935 or RPE_RS01285 or RPE_RS15865

28. 3-oxoacyl-[acyl-carrier-protein] synthase (n-C8:0) (3OAS80), EC 2.3.1.86
   Malonyl-[acyl-carrier protein] + H+ + Hexanoyl-ACP (n-C6:0ACP) => Acyl carrier protein + CO2 + 3-Oxooctanoyl-[acyl-carrier protein]  (unknown)
   Genes: RPE_RS01290 or RPE_RS03715 or RPE_RS10130 or RPE_RS10135 or RPE_RS14195 or RPE_RS16575

29. 3-oxoacyl-[acyl-carrier-protein] reductase (n-C8:0) (3OAR80), EC 1.1.1.100, 2.3.1.-, 2.3.1.85
   H+ + Nicotinamide adenine dinucleotide phosphate - reduced + 3-Oxooctanoyl-[acyl-carrier protein] <=> Nicotinamide adenine dinucleotide phosphate + (R)-3-Hydroxyoctanoyl-[acyl-carrier protein]  (unknown)
   Genes: RPE_RS16585 or RPE_RS19595 or RPE_RS11390

30. 3-hydroxyacyl-[acyl-carrier-protein] dehydratase (n-C8:0) (3HAD80), EC 2.3.1.-, 2.3.1.85, 2.3.1.86
   (R)-3-Hydroxyoctanoyl-[acyl-carrier protein] <=> Trans-Oct-2-enoyl-[acyl-carrier protein] + H2O  (unknown)
   Genes: RPE_RS01295 or RPE_RS10140

31. Enoyl-[acyl-carrier-protein] reductase (NADPH) (n-C8:0) (EAR80y), EC 2.3.1.86
   Trans-Oct-2-enoyl-[acyl-carrier protein] + H+ + Nicotinamide adenine dinucleotide phosphate - reduced => Octanoyl-ACP (n-C8:0ACP) + Nicotinamide adenine dinucleotide phosphate  (unknown)
   Genes: RPE_RS22935 or RPE_RS01285 or RPE_RS15865

32. 3-oxoacyl-[acyl-carrier-protein] synthase (n-C10:0) (3OAS100), EC 2.3.1.86
   Octanoyl-ACP (n-C8:0ACP) + Malonyl-[acyl-carrier protein] + H+ => Acyl carrier protein + CO2 + 3-Oxodecanoyl-[acyl-carrier protein]  (unknown)
   Genes: RPE_RS01290 or RPE_RS03715 or RPE_RS10130 or RPE_RS10135 or RPE_RS14195 or RPE_RS16575

33. 3-oxoacyl-[acyl-carrier-protein] reductase (n-C10:0) (3OAR100), EC 1.1.1.100, 2.3.1.-, 2.3.1.85
   3-Oxodecanoyl-[acyl-carrier protein] + H+ + Nicotinamide adenine dinucleotide phosphate - reduced <=> (R)-3-Hydroxydecanoyl-[acyl-carrier protein] + Nicotinamide adenine dinucleotide phosphate  (unknown)
   Genes: RPE_RS16585 or RPE_RS19595 or RPE_RS11390

34. 3-hydroxyacyl-[acyl-carrier-protein] dehydratase (n-C10:0) (3HAD100), EC 2.3.1.-, 2.3.1.85, 2.3.1.86
   (R)-3-Hydroxydecanoyl-[acyl-carrier protein] <=> Trans-Dec-2-enoyl-[acyl-carrier protein] + H2O  (unknown)
   Genes: RPE_RS01295 or RPE_RS10140

35. Enoyl-[acyl-carrier-protein] reductase (NADPH) (n-C10:0) (EAR100y), EC 2.3.1.86
   Trans-Dec-2-enoyl-[acyl-carrier protein] + H+ + Nicotinamide adenine dinucleotide phosphate - reduced => Decanoyl-ACP (n-C10:0ACP) + Nicotinamide adenine dinucleotide phosphate  (unknown)
   Genes: RPE_RS22935 or RPE_RS01285 or RPE_RS15865

36. 3-oxoacyl-[acyl-carrier-protein] synthase (n-C12:0) (3OAS120), EC 2.3.1.86
   Malonyl-[acyl-carrier protein] + H+ + Decanoyl-ACP (n-C10:0ACP) => 3-Oxododecanoyl-[acyl-carrier protein] + Acyl carrier protein + CO2  (unknown)
   Genes: RPE_RS01290 or RPE_RS03715 or RPE_RS10130 or RPE_RS10135 or RPE_RS14195 or RPE_RS16575

37. 3-oxoacyl-[acyl-carrier-protein] reductase (n-C12:0) (3OAR120), EC 1.1.1.100, 2.3.1.-, 2.3.1.85
   3-Oxododecanoyl-[acyl-carrier protein] + H+ + Nicotinamide adenine dinucleotide phosphate - reduced <=> (R)-3-Hydroxydodecanoyl-[acyl-carrier protein] + Nicotinamide adenine dinucleotide phosphate  (unknown)
   Genes: RPE_RS16585 or RPE_RS19595 or RPE_RS11390

38. 3-hydroxyacyl-[acyl-carrier-protein] dehydratase (n-C12:0) (3HAD120), EC 2.3.1.-, 2.3.1.85, 2.3.1.86
   (R)-3-Hydroxydodecanoyl-[acyl-carrier protein] <=> H2O + Trans-Dodec-2-enoyl-[acyl-carrier protein]  (unknown)
   Genes: RPE_RS01295 or RPE_RS10140

39. Enoyl-[acyl-carrier-protein] reductase (NADPH) (n-C12:0) (EAR120y), EC 2.3.1.86
   H+ + Nicotinamide adenine dinucleotide phosphate - reduced + Trans-Dodec-2-enoyl-[acyl-carrier protein] => Dodecanoyl-ACP (n-C12:0ACP) + Nicotinamide adenine dinucleotide phosphate  (unknown)
   Genes: RPE_RS22935 or RPE_RS01285 or RPE_RS15865

40. 3-oxoacyl-[acyl-carrier-protein] synthase (n-C14:0) (3OAS140), EC 2.3.1.86
   Dodecanoyl-ACP (n-C12:0ACP) + Malonyl-[acyl-carrier protein] + H+ => Acyl carrier protein + 3-Oxotetradecanoyl-[acyl-carrier protein] + CO2  (unknown)
   Genes: RPE_RS01290 or RPE_RS03715 or RPE_RS10130 or RPE_RS10135 or RPE_RS14195 or RPE_RS16575

41. 3-oxoacyl-[acyl-carrier-protein] reductase (n-C14:0) (3OAR140), EC 1.1.1.100, 2.3.1.-, 2.3.1.85
   3-Oxotetradecanoyl-[acyl-carrier protein] + H+ + Nicotinamide adenine dinucleotide phosphate - reduced <=> (R)-3-Hydroxytetradecanoyl-[acyl-carrier protein] + Nicotinamide adenine dinucleotide phosphate  (unknown)
   Genes: RPE_RS16585 or RPE_RS19595 or RPE_RS11390

42. 3-hydroxyacyl-[acyl-carrier-protein] dehydratase (n-C14:0) (3HAD140), EC 2.3.1.-, 2.3.1.85, 2.3.1.86
   (R)-3-Hydroxytetradecanoyl-[acyl-carrier protein] <=> H2O + Trans-Tetradec-2-enoyl-[acyl-carrier protein]  (unknown)
   Genes: RPE_RS10140 or RPE_RS01295

43. Enoyl-[acyl-carrier-protein] reductase (NADPH) (n-C14:0) (EAR140y), EC 2.3.1.86
   H+ + Nicotinamide adenine dinucleotide phosphate - reduced + Trans-Tetradec-2-enoyl-[acyl-carrier protein] => Nicotinamide adenine dinucleotide phosphate + Myristoyl-ACP (n-C14:0ACP)  (unknown)
   Genes: RPE_RS22935 or RPE_RS01285 or RPE_RS15865

44. 3-oxoacyl-[acyl-carrier-protein] synthase (n-C16:0) (3OAS160), EC 2.3.1.86
   Malonyl-[acyl-carrier protein] + H+ + Myristoyl-ACP (n-C14:0ACP) => Acyl carrier protein + CO2 + 3-Oxohexadecanoyl-[acyl-carrier protein]  (unknown)
   Genes: RPE_RS01290 or RPE_RS03715 or RPE_RS10130 or RPE_RS10135 or RPE_RS14195 or RPE_RS16575

45. 3-oxoacyl-[acyl-carrier-protein] reductase (n-C16:0) (3OAR160), EC 1.1.1.100, 2.3.1.-, 2.3.1.85
   H+ + 3-Oxohexadecanoyl-[acyl-carrier protein] + Nicotinamide adenine dinucleotide phosphate - reduced <=> R-3-hydroxypalmitoyl-[acyl-carrier protein] + Nicotinamide adenine dinucleotide phosphate  (unknown)
   Genes: RPE_RS16585 or RPE_RS19595 or RPE_RS11390

46. 3-hydroxyacyl-[acyl-carrier-protein] dehydratase (n-C16:0) (3HAD160), EC 2.3.1.-, 2.3.1.85, 2.3.1.86
   R-3-hydroxypalmitoyl-[acyl-carrier protein] <=> H2O + Trans-Hexadec-2-enoyl-[acyl-carrier protein]  (unknown)
   Genes: RPE_RS01295 or RPE_RS10140

47. Enoyl-[acyl-carrier-protein] reductase (NADPH) (n-C16:0) (EAR160y), EC 1.3.1.10
   H+ + Nicotinamide adenine dinucleotide phosphate - reduced + Trans-Hexadec-2-enoyl-[acyl-carrier protein] => Palmitoyl-ACP (n-C16:0ACP) + Nicotinamide adenine dinucleotide phosphate  (unknown)
   Genes: RPE_RS22935 or RPE_RS01285 or RPE_RS15865

48. 3-oxoacyl-[acyl-carrier-protein] synthase (n-C18:0) (3OAS180), EC 2.3.1.41
   Palmitoyl-ACP (n-C16:0ACP) + Malonyl-[acyl-carrier protein] + H+ => Acyl carrier protein + CO2 + 3-Oxooctadecanoyl-[acyl-carrier protein]  (unknown)
   Genes: RPE_RS01290 or RPE_RS03715 or RPE_RS10130 or RPE_RS10135 or RPE_RS14195 or RPE_RS16575

49. 3-oxoacyl-[acyl-carrier-protein] reductase (n-C18:0) (3OAR180), EC 1.1.1.100
   H+ + Nicotinamide adenine dinucleotide phosphate - reduced + 3-Oxooctadecanoyl-[acyl-carrier protein] <=> Nicotinamide adenine dinucleotide phosphate + (R)-3-Hydroxyoctadecanoyl-[acyl-carrier protein]  (unknown)
   Genes: RPE_RS16585 or RPE_RS19595 or RPE_RS11390

50. 3-hydroxyacyl-[acyl-carrier-protein] dehydratase (n-C18:0) (3HAD180), EC 2.3.1.-, 4.2.1.-, 4.2.1.61
   (R)-3-Hydroxyoctadecanoyl-[acyl-carrier protein] <=> H2O + Trans-octadec-2-enoyl-[acyl-carrier protein]  (unknown)
   Genes: RPE_RS01295 or RPE_RS10140

51. Enoyl-[acyl-carrier-protein] reductase (NADPH) (n-C18:0) (EAR180y), EC 1.3.1.10
   H+ + Trans-octadec-2-enoyl-[acyl-carrier protein] + Nicotinamide adenine dinucleotide phosphate - reduced <=> Octadecanoyl-ACP (n-C18:0ACP) + Nicotinamide adenine dinucleotide phosphate  (unknown)
   Genes: RPE_RS22935 or RPE_RS01285 or RPE_RS15865

52. Enoyl-[acyl-carrier-protein] reductase (NADH) (n-C18:0) (EAR180x), EC 1.3.1.9
   Nicotinamide adenine dinucleotide - reduced + H+ + Trans-octadec-2-enoyl-[acyl-carrier protein] => Nicotinamide adenine dinucleotide + Octadecanoyl-ACP (n-C18:0ACP)  (unknown)
   Genes: RPE_RS22935 or RPE_RS01285 or RPE_RS15865

53. Acyl-[acyl-carrier-protein] synthetase  (n-C18:0) (AACPS6), EC 6.2.1.20
   Acyl carrier protein + ATP + Octadecanoate (n-C18:0) => AMP + Diphosphate + Octadecanoyl-ACP (n-C18:0ACP)  (unknown)
   Genes: RPE_RS02360 or RPE_RS02755 or RPE_RS04085 or RPE_RS08915 or RPE_RS16120 or RPE_RS19135 or RPE_RS21570 or RPE_RS22720 or RPE_RS22990

54. Enoyl-[acyl-carrier-protein] reductase (NADH) (n-C16:0) (EAR160x), EC 1.3.1.9
   Nicotinamide adenine dinucleotide - reduced + H+ + Trans-Hexadec-2-enoyl-[acyl-carrier protein] => Palmitoyl-ACP (n-C16:0ACP) + Nicotinamide adenine dinucleotide  (unknown)
   Genes: RPE_RS22935 or RPE_RS01285 or RPE_RS15865

55. Enoyl-[acyl-carrier-protein] reductase (NADH) (n-C14:0) (EAR140x), EC 2.3.1.-
   Nicotinamide adenine dinucleotide - reduced + H+ + Trans-Tetradec-2-enoyl-[acyl-carrier protein] => Nicotinamide adenine dinucleotide + Myristoyl-ACP (n-C14:0ACP)  (unknown)
   Genes: RPE_RS22935 or RPE_RS01285 or RPE_RS15865

56. Enoyl-[acyl-carrier-protein] reductase (NADH) (n-C12:0) (EAR120x), EC 2.3.1.-
   Nicotinamide adenine dinucleotide - reduced + H+ + Trans-Dodec-2-enoyl-[acyl-carrier protein] => Dodecanoyl-ACP (n-C12:0ACP) + Nicotinamide adenine dinucleotide  (unknown)
   Genes: RPE_RS22935 or RPE_RS01285 or RPE_RS15865

57. Enoyl-[acyl-carrier-protein] reductase (NADH) (n-C10:0) (EAR100x), EC 2.3.1.-
   Trans-Dec-2-enoyl-[acyl-carrier protein] + Nicotinamide adenine dinucleotide - reduced + H+ => Decanoyl-ACP (n-C10:0ACP) + Nicotinamide adenine dinucleotide  (unknown)
   Genes: RPE_RS22935 or RPE_RS01285 or RPE_RS15865

58. Trans-2-decenoyl-ACP isomerase (T2DECAI)
   Trans-Dec-2-enoyl-[acyl-carrier protein] <=> Cis-dec-3-enoyl-[acyl-carrier protein] (n-C10:1)  (unknown)
   Genes: RPE_RS01295 or RPE_RS10140

59. 3-oxoacyl-[acyl-carrier-protein] synthase (n-C12:1) (3OAS121), EC 2.3.1.41
   Malonyl-[acyl-carrier protein] + H+ + Cis-dec-3-enoyl-[acyl-carrier protein] (n-C10:1) => Acyl carrier protein + CO2 + 3-oxo-cis-dodec-5-enoyl-[acyl-carrier protein]  (unknown)
   Genes: RPE_RS01290 or RPE_RS03715 or RPE_RS10130 or RPE_RS10135 or RPE_RS14195 or RPE_RS16575

60. 3-oxoacyl-[acyl-carrier-protein] reductase (n-C12:1) (3OAR121), EC 1.1.1.100
   H+ + Nicotinamide adenine dinucleotide phosphate - reduced + 3-oxo-cis-dodec-5-enoyl-[acyl-carrier protein] => Nicotinamide adenine dinucleotide phosphate + (R)-3-hydroxy-cis-dodec-5-enoyl-[acyl-carrier protein]  (unknown)
   Genes: RPE_RS16585 or RPE_RS19595 or RPE_RS11390

61. 3-hydroxyacyl-[acyl-carrier-protein] dehydratase (n-C12:1) (3HAD121), EC 4.2.1.61
   (R)-3-hydroxy-cis-dodec-5-enoyl-[acyl-carrier protein] => H2O + Trans-3-cis-5-dodecenoyl-[acyl-carrier protein]  (unknown)
   Genes: RPE_RS01295 or RPE_RS10140

62. Enoyl-[acyl-carrier-protein] reductase (NADPH) (n-C12:1) (EAR121y), EC 1.3.1.10
   H+ + Nicotinamide adenine dinucleotide phosphate - reduced + Trans-3-cis-5-dodecenoyl-[acyl-carrier protein] => Nicotinamide adenine dinucleotide phosphate + Cis-dodec-5-enoyl-[acyl-carrier protein] (n-C12:1)  (unknown)
   Genes: RPE_RS22935 or RPE_RS01285 or RPE_RS15865

63. 3-oxoacyl-[acyl-carrier-protein] synthase (n-C14:1) (3OAS141), EC 2.3.1.41
   Malonyl-[acyl-carrier protein] + H+ + Cis-dodec-5-enoyl-[acyl-carrier protein] (n-C12:1) => Acyl carrier protein + CO2 + 3-oxo-cis-myristol-7-eoyl-[acyl-carrier protein]  (unknown)
   Genes: RPE_RS01290 or RPE_RS03715 or RPE_RS10130 or RPE_RS10135 or RPE_RS14195 or RPE_RS16575

64. 3-oxoacyl-[acyl-carrier-protein] reductase (n-C14:1) (3OAR141), EC 1.1.1.100
   H+ + Nicotinamide adenine dinucleotide phosphate - reduced + 3-oxo-cis-myristol-7-eoyl-[acyl-carrier protein] => Nicotinamide adenine dinucleotide phosphate + (R)-3-hydroxy-cis-myristol-7-eoyl-[acyl-carrier protein]  (unknown)
   Genes: RPE_RS16585 or RPE_RS19595 or RPE_RS11390

65. 3-hydroxyacyl-[acyl-carrier-protein] dehydratase (n-C14:1) (3HAD141), EC 4.2.1.61
   (R)-3-hydroxy-cis-myristol-7-eoyl-[acyl-carrier protein] => H2O + Trans-3-cis-7-myristoleoyl-[acyl-carrier protein]  (unknown)
   Genes: RPE_RS01295 or RPE_RS10140

66. Enoyl-[acyl-carrier-protein] reductase (NADPH) (n-C14:1) (EAR141y), EC 1.3.1.10
   H+ + Nicotinamide adenine dinucleotide phosphate - reduced + Trans-3-cis-7-myristoleoyl-[acyl-carrier protein] => Nicotinamide adenine dinucleotide phosphate + Cis-tetradec-7-enoyl-[acyl-carrier protein] (n-C14:1)  (unknown)
   Genes: RPE_RS22935 or RPE_RS01285 or RPE_RS15865

67. 3-oxoacyl-[acyl-carrier-protein] synthase (n-C16:1) (3OAS161), EC 2.3.1.41
   Malonyl-[acyl-carrier protein] + H+ + Cis-tetradec-7-enoyl-[acyl-carrier protein] (n-C14:1) => Acyl carrier protein + CO2 + 3-oxo-cis-palm-9-eoyl-[acyl-carrier protein]  (unknown)
   Genes: RPE_RS01290 or RPE_RS03715 or RPE_RS10130 or RPE_RS10135 or RPE_RS14195 or RPE_RS16575

68. 3-oxoacyl-[acyl-carrier-protein] reductase (n-C16:1) (3OAR161), EC 1.1.1.100
   H+ + Nicotinamide adenine dinucleotide phosphate - reduced + 3-oxo-cis-palm-9-eoyl-[acyl-carrier protein] => Nicotinamide adenine dinucleotide phosphate + (R)-3-hydroxy-cis-palm-9-eoyl-[acyl-carrier protein]  (unknown)
   Genes: RPE_RS16585 or RPE_RS19595 or RPE_RS11390

69. 3-hydroxyacyl-[acyl-carrier-protein] dehydratase (n-C16:1) (3HAD161), EC 4.2.1.61
   (R)-3-hydroxy-cis-palm-9-eoyl-[acyl-carrier protein] => H2O + Trans-3-cis-9-palmitoleoyl-[acyl-carrier protein]  (unknown)
   Genes: RPE_RS01295 or RPE_RS10140

70. Enoyl-[acyl-carrier-protein] reductase (NADPH) (n-C16:1) (EAR161y), EC 1.3.1.10
   H+ + Nicotinamide adenine dinucleotide phosphate - reduced + Trans-3-cis-9-palmitoleoyl-[acyl-carrier protein] => Cis-hexadec-9-enoyl-[acyl-carrier protein] (n-C16:1) + Nicotinamide adenine dinucleotide phosphate  (unknown)
   Genes: RPE_RS22935 or RPE_RS01285 or RPE_RS15865

71. 3-oxoacyl-[acyl-carrier-protein] synthase (n-C18:1) (3OAS181), EC 2.3.1.179
   Cis-hexadec-9-enoyl-[acyl-carrier protein] (n-C16:1) + Malonyl-[acyl-carrier protein] + H+ => Acyl carrier protein + CO2 + 3-oxo-cis-vacc-11-enoyl-[acyl-carrier protein]  (unknown)
   Genes: RPE_RS01290 or RPE_RS03715 or RPE_RS10130 or RPE_RS10135 or RPE_RS14195 or RPE_RS16575

72. 3-oxoacyl-[acyl-carrier-protein] reductase (n-C18:1) (3OAR181), EC 1.1.1.100
   H+ + Nicotinamide adenine dinucleotide phosphate - reduced + 3-oxo-cis-vacc-11-enoyl-[acyl-carrier protein] => Nicotinamide adenine dinucleotide phosphate + (R)-3-hydroxy-cis-vacc-11-enoyl-[acyl-carrier protein]  (unknown)
   Genes: RPE_RS16585 or RPE_RS19595 or RPE_RS11390

73. 3-hydroxyacyl-[acyl-carrier-protein] dehydratase (n-C18:1) (3HAD181), EC 4.2.1.61
   (R)-3-hydroxy-cis-vacc-11-enoyl-[acyl-carrier protein] => H2O + Trans-3-cis-11-vacceoyl-[acyl-carrier protein]  (unknown)
   Genes: RPE_RS01295 or RPE_RS10140

74. Enoyl-[acyl-carrier-protein] reductase (NADPH) (n-C18:1) (EAR181y), EC 1.3.1.10
   H+ + Nicotinamide adenine dinucleotide phosphate - reduced + Trans-3-cis-11-vacceoyl-[acyl-carrier protein] => Nicotinamide adenine dinucleotide phosphate + Cis-octadec-11-enoyl-[acyl-carrier protein] (n-C18:1)  (unknown)
   Genes: RPE_RS22935 or RPE_RS01285 or RPE_RS15865

75. Enoyl-[acyl-carrier-protein] reductase (NADH) (n-C18:1) (EAR181x), EC 1.3.1.9
   Nicotinamide adenine dinucleotide - reduced + H+ + Trans-3-cis-11-vacceoyl-[acyl-carrier protein] => Nicotinamide adenine dinucleotide + Cis-octadec-11-enoyl-[acyl-carrier protein] (n-C18:1)  (unknown)
   Genes: RPE_RS22935 or RPE_RS01285 or RPE_RS15865

76. Enoyl-[acyl-carrier-protein] reductase (NADH) (n-C16:1) (EAR161x), EC 1.3.1.9
   Nicotinamide adenine dinucleotide - reduced + H+ + Trans-3-cis-9-palmitoleoyl-[acyl-carrier protein] => Cis-hexadec-9-enoyl-[acyl-carrier protein] (n-C16:1) + Nicotinamide adenine dinucleotide  (unknown)
   Genes: RPE_RS22935 or RPE_RS01285 or RPE_RS15865

77. Enoyl-[acyl-carrier-protein] reductase (NADH) (n-C14:1) (EAR141x), EC 1.3.1.9
   Nicotinamide adenine dinucleotide - reduced + H+ + Trans-3-cis-7-myristoleoyl-[acyl-carrier protein] => Nicotinamide adenine dinucleotide + Cis-tetradec-7-enoyl-[acyl-carrier protein] (n-C14:1)  (unknown)
   Genes: RPE_RS22935 or RPE_RS01285 or RPE_RS15865

78. Enoyl-[acyl-carrier-protein] reductase (NADH) (n-C12:1) (EAR121x), EC 1.3.1.9
   Nicotinamide adenine dinucleotide - reduced + H+ + Trans-3-cis-5-dodecenoyl-[acyl-carrier protein] => Nicotinamide adenine dinucleotide + Cis-dodec-5-enoyl-[acyl-carrier protein] (n-C12:1)  (unknown)
   Genes: RPE_RS22935 or RPE_RS01285 or RPE_RS15865

79. Enoyl-[acyl-carrier-protein] reductase (NADH) (n-C8:0) (EAR80x), EC 2.3.1.-
   Trans-Oct-2-enoyl-[acyl-carrier protein] + Nicotinamide adenine dinucleotide - reduced + H+ => Octanoyl-ACP (n-C8:0ACP) + Nicotinamide adenine dinucleotide  (unknown)
   Genes: RPE_RS22935 or RPE_RS01285 or RPE_RS15865

80. Enoyl-[acyl-carrier-protein] reductase (NADH) (n-C6:0) (EAR60x), EC 2.3.1.-
   Trans-Hex-2-enoyl-[acyl-carrier protein] + Nicotinamide adenine dinucleotide - reduced + H+ => Hexanoyl-ACP (n-C6:0ACP) + Nicotinamide adenine dinucleotide  (unknown)
   Genes: RPE_RS22935 or RPE_RS01285 or RPE_RS15865

81. Undecaprenyl-diphosphatase (UDCPDP)
   H2O + Undecaprenyl diphosphate => Phosphate + H+ + Undecaprenyl phosphate  (unknown)
   Genes: RPE_RS02520

82. Glucose-1-phosphate thymidylyltransferase (G1PTT), EC 2.7.7.24
   D-Glucose 1-phosphate + DTTP + H+ => Diphosphate + DTDPglucose  (unknown)
   Genes: RPE_RS21225

83. DTDPglucose 4,6-dehydratase (TDPGDH), EC 4.2.1.46
   DTDPglucose => DTDP-4-dehydro-6-deoxy-D-glucose + H2O  (unknown)
   Genes: RPE_RS17545

84. DTDP-4-dehydrorhamnose 3,5-epimerase (TDPDRE), EC 5.1.3.13
   DTDP-4-dehydro-6-deoxy-D-glucose => DTDP-4-dehydro-6-deoxy-L-mannose  (unknown)
   Genes: RPE_RS21265

85. DTDP-4-dehydrorhamnose reductase (TDPDRR), EC 1.1.1.133
   H+ + Nicotinamide adenine dinucleotide phosphate - reduced + DTDP-4-dehydro-6-deoxy-L-mannose => Nicotinamide adenine dinucleotide phosphate + DTDP-L-rhamnose  (unknown)
   Genes: RPE_RS21265

86. Mannose-1-phosphate guanylyltransferase (GDP) (MAN1PT2), EC 2.7.7.22
   GDP + D-Mannose 1-phosphate + H+ => Phosphate + GDP-D-mannose  (unknown)
   Genes: RPE_RS17505 or RPE_RS21340 or RPE_RS17505 or RPE_RS21340 or RPE_RS17505 or RPE_RS21340

87. GDP-D-mannose dehydratase (GMAND), EC 4.2.1.47
   GDP-D-mannose => H2O + GDP-4-dehydro-6-deoxy-D-mannose  (unknown)
   Genes: RPE_RS21290

88. GDP-mannose mannosyl hydrolase (GDPMNH)
   GDP-D-mannose + H2O => GDP + H+ + D-Mannose  (unknown)
   Genes: RPE_RS21920

89. Myo-inositol 1-phosphatase (MI1PP), EC 3.1.3.25
   H2O + 1D-myo-Inositol 1-phosphate => Phosphate + Myo-Inositol  (unknown)
   Genes: RPE_RS23575

90. Enoyl-[acyl-carrier-protein] reductase (NADH) (n-C4:0) (EAR40x), EC 2.3.1.-
   Nicotinamide adenine dinucleotide - reduced + H+ + But-2-enoyl-[acyl-carrier protein] => Butyryl-ACP (n-C4:0ACP) + Nicotinamide adenine dinucleotide  (unknown)
   Genes: RPE_RS22935 or RPE_RS01285 or RPE_RS15865

91. Ethanolamine ammonia-lyase (ETHAAL), EC 4.3.1.7
   Ethanolamine => Acetaldehyde + Ammonium  (unknown)
   Genes: RPE_RS09090 and RPE_RS09100

92. Fatty-acid-CoA ligase (decanoate transport via vectoral Co-A coupling) (FACOAL100t2pp)
   Coenzyme A + H+ + ATP + Decanoate (n-C10:0) => H+ + AMP + Diphosphate + Decanoyl-CoA (n-C10:0CoA)  (unknown)
   Genes: RPE_RS08590 or RPE_RS08980 or RPE_RS11305 or RPE_RS18900 or RPE_RS21120 or RPE_RS24545

93. Fatty-acid-CoA thioesterase (decanoate) (FACOAE100), EC 3.1.2.2
   H2O + Decanoyl-CoA (n-C10:0CoA) => Coenzyme A + H+ + Decanoate (n-C10:0)  (unknown)
   Genes: RPE_RS02035 or RPE_RS01520

94. Fatty-acid-CoA ligase (dodecanoate transport via vectoral Co-A coupling) (FACOAL120t2pp)
   Coenzyme A + H+ + ATP + Dodecanoate (n-C12:0) => H+ + AMP + Diphosphate + Dodecanoyl-CoA (n-C12:0CoA)  (unknown)
   Genes: RPE_RS08590 or RPE_RS08980 or RPE_RS11305 or RPE_RS18900 or RPE_RS21120 or RPE_RS24545

95. Fatty-acid-CoA thioesterase (dodecanoate) (FACOAE120), EC 3.1.2.2
   H2O + Dodecanoyl-CoA (n-C12:0CoA) => Coenzyme A + H+ + Dodecanoate (n-C12:0)  (unknown)
   Genes: RPE_RS02035 or RPE_RS01520

96. Fatty-acid-CoA ligase (tetradecanoate transport via vectoral Co-A coupling) (FACOAL140t2pp)
   Coenzyme A + H+ + ATP + Tetradecanoate (n-C14:0) => H+ + AMP + Diphosphate + Tetradecanoyl-CoA (n-C14:0CoA)  (unknown)
   Genes: RPE_RS08590 or RPE_RS08980 or RPE_RS11305 or RPE_RS18900 or RPE_RS21120 or RPE_RS24545

97. Fatty-acid-CoA thioesterase (tetradecanoate) (FACOAE140), EC 3.1.2.2
   H2O + Tetradecanoyl-CoA (n-C14:0CoA) => Coenzyme A + H+ + Tetradecanoate (n-C14:0)  (unknown)
   Genes: RPE_RS02035 or RPE_RS01520

98. Fatty-acid-CoA ligase (tetradecenoate transport via vectoral Co-A coupling) (FACOAL141t2pp)
   Coenzyme A + H+ + ATP + Tetradecenoate (n-C14:1) => H+ + AMP + Diphosphate + Tetradecenoyl-CoA (n-C14:1CoA)  (unknown)
   Genes: RPE_RS08590 or RPE_RS08980 or RPE_RS11305 or RPE_RS18900 or RPE_RS21120 or RPE_RS24545

99. Fatty-acid-CoA thioesterase (tetradecenoate) (FACOAE141)
   H2O + Tetradecenoyl-CoA (n-C14:1CoA) => Coenzyme A + H+ + Tetradecenoate (n-C14:1)  (unknown)
   Genes: RPE_RS02035 or RPE_RS01520

100. Fatty-acid-CoA ligase (hexadecanoate transport via vectoral Co-A coupling) (FACOAL160t2pp)
   Coenzyme A + H+ + ATP + Hexadecanoate (n-C16:0) => H+ + AMP + Diphosphate + Palmitoyl-CoA (n-C16:0CoA)  (unknown)
   Genes: RPE_RS08590 or RPE_RS08980 or RPE_RS11305 or RPE_RS18900 or RPE_RS21120 or RPE_RS24545

101. Fatty-acid-CoA thioesterase (hexadecanoate) (FACOAE160), EC 3.1.2.2, 3.1.2.22
   H2O + Palmitoyl-CoA (n-C16:0CoA) => Coenzyme A + H+ + Hexadecanoate (n-C16:0)  (unknown)
   Genes: RPE_RS02035 or RPE_RS01520

102. Fatty-acid-CoA ligase (hexadecenoate transport via vectoral Co-A coupling) (FACOAL161t2pp)
   Coenzyme A + H+ + ATP + Hexadecenoate (n-C16:1) => H+ + AMP + Diphosphate + Hexadecenoyl-CoA (n-C16:1CoA)  (unknown)
   Genes: RPE_RS08590 or RPE_RS08980 or RPE_RS11305 or RPE_RS18900 or RPE_RS21120 or RPE_RS24545

103. Fatty-acid-CoA thioesterase (hexadecenoate) (FACOAE161)
   H2O + Hexadecenoyl-CoA (n-C16:1CoA) => Coenzyme A + H+ + Hexadecenoate (n-C16:1)  (unknown)
   Genes: RPE_RS02035 or RPE_RS01520

104. Fatty-acid-CoA ligase (octadecanoate transport via vectoral Co-A coupling) (FACOAL180t2pp)
   Coenzyme A + H+ + ATP + Octadecanoate (n-C18:0) => H+ + AMP + Diphosphate + Stearoyl-CoA (n-C18:0CoA)  (unknown)
   Genes: RPE_RS08590 or RPE_RS08980 or RPE_RS11305 or RPE_RS18900 or RPE_RS21120 or RPE_RS24545

105. Fatty-acid-CoA thioesterase (octadecanoate) (FACOAE180), EC 3.1.2.2
   H2O + Stearoyl-CoA (n-C18:0CoA) => Coenzyme A + H+ + Octadecanoate (n-C18:0)  (unknown)
   Genes: RPE_RS02035 or RPE_RS01520

106. Fatty-acid-CoA ligase (octadecenoate transport via vectoral Co-A coupling) (FACOAL181t2pp)
   Coenzyme A + H+ + ATP + Octadecenoate (n-C18:1) => H+ + AMP + Diphosphate + Octadecenoyl-CoA (n-C18:1CoA)  (unknown)
   Genes: RPE_RS08590 or RPE_RS08980 or RPE_RS11305 or RPE_RS18900 or RPE_RS21120 or RPE_RS24545

107. Fatty-acid-CoA thioesterase (octadecenoate) (FACOAE181)
   H2O + Octadecenoyl-CoA (n-C18:1CoA) => Coenzyme A + H+ + Octadecenoate (n-C18:1)  (unknown)
   Genes: RPE_RS02035 or RPE_RS01520

108. Fatty-acid-CoA ligase (hexanoate transport via vectoral Co-A coupling) (FACOAL60t2pp)
   Coenzyme A + H+ + ATP + Hexanoate (n-C6:0) => H+ + AMP + Diphosphate + Hexanoyl-CoA (n-C6:0CoA)  (unknown)
   Genes: RPE_RS08590 or RPE_RS08980 or RPE_RS11305 or RPE_RS18900 or RPE_RS21120 or RPE_RS24545

109. Fatty-acid-CoA thioesterase (hexanoate) (FACOAE60)
   H2O + Hexanoyl-CoA (n-C6:0CoA) => Coenzyme A + H+ + Hexanoate (n-C6:0)  (unknown)
   Genes: RPE_RS02035 or RPE_RS01520

110. Fatty-acid-CoA ligase (octanoate transport via vectoral Co-A coupling) (FACOAL80t2pp)
   Coenzyme A + H+ + ATP + Octanoate (n-C8:0) => H+ + AMP + Diphosphate + Octanoyl-CoA (n-C8:0CoA)  (unknown)
   Genes: RPE_RS08590 or RPE_RS08980 or RPE_RS11305 or RPE_RS18900 or RPE_RS21120 or RPE_RS24545

111. Fatty-acid-CoA thioesterase (octanoate) (FACOAE80)
   H2O + Octanoyl-CoA (n-C8:0CoA) => Coenzyme A + H+ + Octanoate (n-C8:0)  (unknown)
   Genes: RPE_RS02035 or RPE_RS01520

112. Undecaprenyl-diphosphatase (periplasm) (UDCPDPpp)
   H2O + Undecaprenyl diphosphate => H+ + Phosphate + Undecaprenyl phosphate  (unknown)
   Genes: RPE_RS02530

113. Biomass: minerals (BIOMASS_MINERALS)
   0.00931088 Magnesium + 0.014765 Sulfate + 3.01792e-06 Copper + 0.00116647 Calcium + 1.65977e-06 Co2+ + 1.76047e-05 Manganese + 7.3575e-05 Zinc + 2.18879e-06 Molybdate + 0.00233295 Chloride + 3.6478e-06 Borate <=> Biomass minerals  (unknown)

114. Biomass: miscellaneous (BIOMASS_MISC)
   0.046954 S-Adenosyl-L-methionine + 0.046954 10-Formyltetrahydrofolate + 2.73996 Ammonium + 0.000421112 Biotin + 0.0206345 Succinyl-CoA + 0.00547445 [2Fe-2S] iron-sulfur cluster + 0.0547445 [4Fe-4S] iron-sulfur cluster + 0.046954 2-Octaprenyl-6-hydroxyphenol <=> Biomass miscellaneous  (unknown)

Genes: RPE_RS13990, RPE_RS01295, RPE_RS10140, RPE_RS16585, RPE_RS19595, RPE_RS11390, RPE_RS10605, RPE_RS10565, RPE_RS03435, RPE_RS01290, RPE_RS03715, RPE_RS10130, RPE_RS10135, RPE_RS14195, RPE_RS16575, RPE_RS22935, RPE_RS01285, RPE_RS15865, RPE_RS10590, RPE_RS13995, RPE_RS10580, RPE_RS22410, RPE_RS20830, RPE_RS21265, RPE_RS10550, RPE_RS08235, RPE_RS10555, RPE_RS21015, RPE_RS21290, RPE_RS02360, RPE_RS02755, RPE_RS04085, RPE_RS08915, RPE_RS16120, RPE_RS19135, RPE_RS21570, RPE_RS22720, RPE_RS22990, RPE_RS21070, RPE_RS02520, RPE_RS10560, RPE_RS21225, RPE_RS17505, RPE_RS21340, RPE_RS23575, RPE_RS17545, RPE_RS09090, RPE_RS09100, RPE_RS02035, RPE_RS01520, RPE_RS08590, RPE_RS08980, RPE_RS11305, RPE_RS18900, RPE_RS21120, RPE_RS24545, RPE_RS21920, RPE_RS04380, RPE_RS13680, RPE_RS24795, RPE_RS07645, RPE_RS02530, RPE_RS05525, RPE_RS14280, RPE_RS17550